Rectum.out.p_ctg.gfa.seq.fa.len.circular.fa.160 (ParkinsonLab/ChickenGIT_modeling): CMP-legionaminate biosynthesis I
Organism: an organism or community that the file does not name
3 reactions and 2 genes.

reaction | equation | compartment | EC | gene rule | PMID
rxn00555_c0: L-glutamine:D-fructose-6-phosphate isomerase (deaminating) | L-Glutamine + D-fructose-6-phosphate <=> L-Glutamate + D-Glucosamine phosphate | cytosol | 2.6.1.16, 5.3.1.19 | Rectum_out_p_ctg_gfa_seq_fa_len_circular_496113_497948 | -
rxn15064_c0: L-glutamine:D-fructose-6-phosphate isomerase (deaminating) | L-Glutamine + 6-O-phosphonato-beta-D-fructofuranose <=> L-Glutamate + D-Glucosamine phosphate | cytosol | 2.6.1.16, 5.3.1.19 | Rectum_out_p_ctg_gfa_seq_fa_len_circular_496113_497948 | -
rxn01485_c0: D-Glucosamine 1-phosphate 1,6-phosphomutase | D-Glucosamine1-phosphate <=> D-Glucosamine phosphate | cytosol | 5.4.2.10 | Rectum_out_p_ctg_gfa_seq_fa_len_circular_790508_791821 | -